pyruvate fermentation to isobutanol (engineered) in an organism or community that the file does not name
Subsystem of SRR22360832_bin.28 (ParkinsonLab/Chicken_microbiome), a genome-scale metabolic model of an organism or community that the file does not name. It holds 24 reactions and 3 genes.

1. Ethanol:NAD+ oxidoreductase (rxn00543_c0), EC 1.1.1.1
   NAD + Ethanol ⇌ H+ + NADH + Acetaldehyde  (cytosol)
   Genes: k141_157282_17524_15425

2. Glycerol:NAD+ oxidoreductase (rxn00763_c0), EC 1.1.1.1
   NAD + Glycerol ⇌ H+ + NADH + D-Glyceraldehyde  (cytosol)
   Genes: k141_153302_8563_7511 or k141_157282_17524_15425

3. Retinol:NAD+ oxidoreductase (rxn01530_c0), EC 1.1.1.1
   NAD + Retinol ⇌ H+ + NADH + Retinal  (cytosol)
   Genes: k141_157282_17524_15425

4. Propane-1,3-diol:NAD+ 1-oxidoreductase (rxn01710_c0), EC 1.1.1.1
   H+ + NADH + Propanal ⇌ NAD + Optal  (cytosol)
   Genes: k141_157282_17524_15425

5. Phenylethylalcohol:NAD+ oxidoreductase (rxn01902_c0), EC 1.1.1.1
   NAD + 2-phenylethanol ⇌ H+ + NADH + alpha-Tolualdehyde  (cytosol)
   Genes: k141_157282_17524_15425

6. 2,3-Dihydroxy-3-methylbutanoate:NADP+ oxidoreductase (isomerizing) (rxn02186_c0), EC 1.1.1.86, 1.1.1.89
   H+ + NADPH + ALCTT → NADP + 2,3-Dihydroxy-isovalerate  (cytosol)
   Genes: k141_46301_15580_16566

7. (R)-2,3-Dihydroxy-3-methylbutanoate:NADP+ oxidoreductase (isomerizing) (rxn03068_c0), EC 1.1.1.86, 1.1.1.89
   NADP + 2,3-Dihydroxy-isovalerate ⇌ H+ + NADPH + 2-Oxo-3-hydroxyisovalerate  (cytosol)
   Genes: k141_46301_15580_16566

8. (S)-2-Acetolactate methylmutase (rxn15511_c0), EC 1.1.1.86, 1.1.1.89
   (2S)-2-hydroxy-2-methyl-3-oxobutanoate ⇌ 2-Oxo-3-hydroxyisovalerate  (cytosol)
   Genes: k141_46301_15580_16566

9. 4-Hydroxyphenylethanol:NAD+ oxidoreductase (rxn02996_c0), EC 1.1.1.1
   NAD + Tyrosol ⇌ H+ + NADH + 4-Hydroxyphenylacetaldehyde  (cytosol)
   Genes: k141_157282_17524_15425

10. rxn03282 (rxn03282_c0), EC 1.1.1.1
   NAD + 5beta-Cholestane-3alpha,7alpha,26-triol ⇌ H+ + NADH + 3alpha,7alpha-Dihydroxy-5beta-cholestan-26-al  (cytosol)
   Genes: k141_157282_17524_15425

11. 3,4-Dihydroxyphenylethyleneglycol:NAD+ oxidoreductase (rxn03333_c0), EC 1.1.1.1
   NAD + 3,4-Dihydroxyphenylethyleneglycol ⇌ H+ + NADH + 3,4-Dihydroxymandelaldehyde  (cytosol)
   Genes: k141_157282_17524_15425

12. (S)-2-Aceto-2-hydroxybutanoate:NADP+ oxidoreductase (isomerizing) (rxn03436_c0), EC 1.1.1.86, 1.1.1.89
   2-Aceto-2-hydroxybutanoate ⇌ (R)-3-Hydroxy-3-methyl-2-oxopentanoate  (cytosol)
   Genes: k141_46301_15580_16566

13. (R)-2,3-Dihydroxy-3-methylpentanoate:NADP+ oxidoreductase (isomerizing) (rxn03435_c0), EC 1.1.1.86, 1.1.1.89
   NADP + 2,3-Dihydroxy-3-methylvalerate ⇌ H+ + NADPH + (R)-3-Hydroxy-3-methyl-2-oxopentanoate  (cytosol)
   Genes: k141_46301_15580_16566

14. 3-Methylbutanol:NAD(P) oxidoreductase (rxn03955_c0), EC 1.1.1.1
   NAD + Isoamyl alcohol ⇌ H+ + NADH + 3-Methylbutanal  (cytosol)
   Genes: k141_157282_17524_15425

15. 1-hydroxymethylnaphthalene:NAD+ oxidoreductase (rxn04726_c0), EC 1.1.1.1
   NAD + 1-Naphthalenemethanol ⇌ H+ + NADH + 1-Naphthaldehyde  (cytosol)
   Genes: k141_157282_17524_15425

16. (2-naphthyl)methanol:NAD+ oxidoreductase (rxn04736_c0), EC 1.1.1.1
   NAD + (2-Naphthyl)methanol ⇌ H+ + NADH + 2-Naphthaldehyde  (cytosol)
   Genes: k141_157282_17524_15425

17. Trichloroethanol:NAD+ oxidoreductase (rxn04908_c0), EC 1.1.1.1
   H+ + NADH + Chloral hydrate → H2O + NAD + Trichloroethanol  (cytosol)
   Genes: k141_157282_17524_15425

18. ketol-acid reductoisomerase (2-Acetolactate) (rxn08764_c0), EC 1.1.1.86, 1.1.1.89
   H+ + NADPH + 2-Aceto-2-hydroxybutanoate ⇌ NADP + 2,3-Dihydroxy-3-methylvalerate  (cytosol)
   Genes: k141_46301_15580_16566

19. alcophosphamide:NAD+ oxidoreductase (rxn11809_c0), EC 1.1.1.1
   H+ + NADH + Aldophosphamide ⇌ NAD + Alcophosphamide  (cytosol)
   Genes: k141_157282_17524_15425

20. 2-phenyl-1,3-propanediol monocarbamate:NAD+ oxidoreductase (rxn11834_c0), EC 1.1.1.1
   NAD + 2-Phenyl-1,3-propanediol monocarbamate ⇌ H+ + NADH + 3-Carbamoyl-2-phenylpropionaldehyde  (cytosol)
   Genes: k141_157282_17524_15425

21. 4-hydroxy-5-phenyltetrahydro-1,3-oxazin-2-one:NAD+ oxidoreductase (rxn11838_c0), EC 1.1.1.1
   NAD + 4-Hydroxy-5-phenyltetrahydro-1,3-oxazin-2-one ⇌ H+ + NADH + 5-Phenyl-1,3-oxazinane-2,4-dione  (cytosol)
   Genes: k141_157282_17524_15425

22. trans-3-Chloro-2-propene-1-ol:NAD+ oxidoreductase (rxn14054_c0), EC 1.1.1.1
   NAD + trans-3-Chloro-2-propene-1-ol ⇌ H+ + NADH + 3-Chloroallyl aldehyde  (cytosol)
   Genes: k141_157282_17524_15425

23. cis-3-Chloro-2-propene-1-ol:NAD+ oxidoreductase (rxn14089_c0), EC 1.1.1.1
   NAD + cis-3-Chloro-2-propene-1-ol ⇌ H+ + NADH + cis-3-Chloroallyl aldehyde  (cytosol)
   Genes: k141_157282_17524_15425

24. (R)-2,3-Dihydroxy-3-methylbutanoate:NADP+ oxidoreductase (isomerizing) (rxn15466_c0), EC 1.1.1.86, 1.1.1.89
   NADP + (2R)-2,3-dihydroxy-3-methylbutanoate ⇌ H+ + NADPH + (2S)-2-hydroxy-2-methyl-3-oxobutanoate  (cytosol)
   Genes: k141_46301_15580_16566

Genes: k141_157282_17524_15425, k141_153302_8563_7511, k141_46301_15580_16566